One subsystem of Diaphorobacter-nitroreducens (paromita98/RECONSTRUCTION-OF-GENOME-SCALE-METABOLIC-MODEL), a genome-scale metabolic model of Diaphorobacter nitroreducens: 16 reactions and 7 genes.

reaction | equation | compartment | EC | gene rule | PMID
4-Hydroxybenzoylformate carboxy-lyase | H+ + 4-Hydroxybenzoylformate => CO2 + p-Hydroxybenzaldehyde | cytosol | 4.1.1.7 | - | -
4-hydroxybenzaldehyde:NAD+ oxidoreductase | H2O + NAD + p-Hydroxybenzaldehyde <=> 2 H+ + NADH + 4-Hydroxybenzoate | cytosol | 1.2.1.28 | NZ_CP016278_1_1242317_1243792 or NZ_CP016278_1_2094797_2096215 or NZ_CP016278_1_470305_468872 or NZ_CP016278_1_747386_745956 | -
4-Hydroxybenzaldehyde:NADP+ oxidoreductase | H2O + NADP + p-Hydroxybenzaldehyde <=> 2 H+ + NADPH + 4-Hydroxybenzoate | cytosol | 1.2.1.7 | NZ_CP016278_1_225511_226860 | -
mandelate racemase | (S)-Mandelate <=> (R)-Mandelate | cytosol | 5.1.2.2 | - | -
(S)-4-Hydroxymandelate racemase | (S)-4-Hydroxymandelate <=> (R)-4-Hydroxymandelate | cytosol | 5.1.2.2 | - | -
p-Methylbenzaldehyde:NADP+ oxidoreductase | H2O + NADP + p-Tolualdehyde <=> 2 H+ + NADPH + Toluate | cytosol | 1.2.1.7 | NZ_CP016278_1_1146172_1147626 or NZ_CP016278_1_1242317_1243792 or NZ_CP016278_1_225511_226860 or NZ_CP016278_1_470305_468872 | -
Benzaldehyde dehydrogenase | H2O + NAD + p-Tolualdehyde <=> 2 H+ + NADH + Toluate | cytosol | 1.2.1.7 | NZ_CP016278_1_225511_226860 | -
rxn03934 | H2O + NADP + o-Tolualdehyde <=> 2 H+ + NADPH + o-Toluate | cytosol | 1.2.1.7 | NZ_CP016278_1_1146172_1147626 or NZ_CP016278_1_1242317_1243792 or NZ_CP016278_1_225511_226860 or NZ_CP016278_1_470305_468872 | -
rxn03935 | H2O + NADP + m-Tolualdehyde <=> 2 H+ + NADPH + m-toluate | cytosol | 1.2.1.7 | NZ_CP016278_1_1146172_1147626 or NZ_CP016278_1_1242317_1243792 or NZ_CP016278_1_225511_226860 or NZ_CP016278_1_470305_468872 | -
Benzaldehyde dehydrogenase | H2O + NAD + m-Tolualdehyde <=> 2 H+ + NADH + m-toluate | cytosol | 1.2.1.7 | NZ_CP016278_1_225511_226860 | -
(S)-2-hydroxy-2-phenylacetate:acceptor 2-oxidoreductase | H+ + FMN + (S)-Mandelate => Benzoylformate + FMNH2 | cytosol | 1.1.99.31 | NZ_CP016278_1_111086_112234 | -
benzoylformate carboxy-lyase (benzaldehyde-forming) | H+ + Benzoylformate => CO2 + Benzaldehyde | cytosol | 4.1.1.7 | - | -
Benzaldehyde:NAD+ oxidoreductase | H2O + NAD + Benzaldehyde <=> 2 H+ + NADH + Benzoate | cytosol | 1.2.1.29 | NZ_CP016278_1_1146172_1147626 or NZ_CP016278_1_1242317_1243792 or NZ_CP016278_1_2094797_2096215 or NZ_CP016278_1_470305_468872 | -
benzaldehyde:NADP+ oxidoreductase | H2O + NADP + Benzaldehyde <=> 2 H+ + NADPH + Benzoate | cytosol | 1.2.1.7 | NZ_CP016278_1_225511_226860 | -
3-hydroxybenzaldehyde:NADP+ oxidoreductase | H2O + NADP + 3-Hydroxybenzaldehyde <=> 2 H+ + NADPH + 3-Hydroxybenzoate | cytosol | 1.2.1.7 | NZ_CP016278_1_225511_226860 | -
3-hydroxybenzaldehyde:NAD+ oxidoreductase | H2O + NAD + 3-Hydroxybenzaldehyde <=> 2 H+ + NADH + 3-Hydroxybenzoate | cytosol | 1.2.1.28 | NZ_CP016278_1_1242317_1243792 or NZ_CP016278_1_2094797_2096215 or NZ_CP016278_1_470305_468872 or NZ_CP016278_1_747386_745956 | -

Subsystem: mandelate degradation I